# Ascorbate and aldarate metabolism - Enterobacteriaceae bacterium ENNIH2
KEGG pathway ebc00053
Organism: Enterobacteriaceae bacterium ENNIH2 (Prokaryotes > Bacteria > Enterobacteria > unclassified Enterobacteriaceae)
Derived from the reference map by orthology, which does not show that the pathway is active here.
Only part of this genome's gene assignments is listed here.
Class: Metabolism > Carbohydrate metabolism

[Ascorbate degradation, ascorbate => D-xylulose-5P (module M00550, complete in this genome)]
(1) Ascorbate => L-Ascorbate 6-phosphate. Protein N(pi)-phospho-L-histidine + Ascorbate <=> Protein histidine + L-Ascorbate 6-phosphate (R07671, EC 2.7.1.194). Catalysed by ascorbate PTS system EIIA or EIIAB component: C2U52_04790, C2U52_07850; ascorbate PTS system EIIB component: C2U52_04795, C2U52_07870; ascorbate PTS system EIIC component: C2U52_04800, C2U52_06755, C2U52_07865.
(2) L-Ascorbate 6-phosphate => 3-Dehydro-L-gulonate 6-phosphate. Reaction R07677.
(3) 3-Dehydro-L-gulonate 6-phosphate => L-Xylulose 5-phosphate. 3-Dehydro-L-gulonate 6-phosphate + H+ <=> L-Xylulose 5-phosphate + CO2 (R07125, EC 4.1.1.85). Catalysed by 3-dehydro-L-gulonate-6-phosphate decarboxylase: ulaD (C2U52_04785), sgbH (C2U52_09080).
(4) L-Xylulose 5-phosphate => L-Ribulose 5-phosphate. L-Ribulose 5-phosphate <=> L-Xylulose 5-phosphate (R03244, EC 5.1.3.22). Catalysed by L-ribulose-5-phosphate 3-epimerase: C2U52_04780, C2U52_09075.
(5) L-Ribulose 5-phosphate <=> D-Xylulose 5-phosphate (R05850, EC 5.1.3.4). Catalysed by L-ribulose-5-phosphate 4-epimerase: araD (C2U52_03100), araD (C2U52_04775), araD (C2U52_09070).

[UDP-GlcA/GalA biosynthesis, UDP-Glc => UDP-GlcA => UDP-GalA (module M00999, complete in this genome)]
(1) UDP-glucose => UDP-glucuronate. UDP-glucose + H2O + 2 NAD+ <=> UDP-glucuronate + 2 NADH + 2 H+ (R00286, EC 1.1.1.22). Catalysed by UDPglucose 6-dehydrogenase: C2U52_18535.
(2) UDP-glucuronate <=> UDP-D-galacturonate (R01385, EC 5.1.3.6). Catalysed by UDP-glucuronate 4-epimerase: C2U52_18540.

[Further reactions]
- beta-D-Glucuronoside => D-Glucuronate. H2O + beta-D-Glucuronoside <=> D-Glucuronate + Alcohol (R01478, EC 3.2.1.31). Catalysed by beta-glucuronidase: C2U52_24515.
- L-Gulonate <=> L-Gulono-1,4-lactone. L-Gulono-1,4-lactone + H2O <=> L-Gulonate (R02933, EC 3.1.1.17). Catalysed by gluconolactonase: C2U52_09110.
- D-Glucarate <=> 5-Dehydro-4-deoxy-D-glucarate. D-Glucarate <=> 5-Dehydro-4-deoxy-D-glucarate + H2O (R02752, EC 4.2.1.40). Catalysed by glucarate dehydratase: gudD (C2U52_13870), gudD (C2U52_14295).
- 5-Dehydro-4-deoxy-D-glucarate <=> 2-Hydroxy-3-oxopropanoate + Pyruvate. 5-Dehydro-4-deoxy-D-glucarate <=> Pyruvate + 2-Hydroxy-3-oxopropanoate (R02754, EC 4.1.2.20). Catalysed by 2-dehydro-3-deoxyglucarate aldolase: C2U52_11570.
- 2-Hydroxy-3-oxopropanoate + Pyruvate <=> 2-Dehydro-3-deoxy-D-glucarate (R03277, EC 4.1.2.20). Catalysed by 2-dehydro-3-deoxyglucarate aldolase: C2U52_11570.
- D-Glucarate <=> 2-Dehydro-3-deoxy-D-glucarate. D-Glucarate <=> 2-Dehydro-3-deoxy-D-glucarate + H2O (R08056, EC 4.2.1.40). Catalysed by glucarate dehydratase: gudD.
- L-Galactonate => D-Tagaturonate. L-Galactonate + NAD+ <=> D-Tagaturonate + NADH + H+ (R12146, EC 1.1.1.414). Catalysed by L-galactonate 5-dehydrogenase: C2U52_03730.
- 3-Dehydro-L-gulonate <=> (4R,5S)-4,5,6-Trihydroxy-2,3-dioxohexanoate. 3-Dehydro-L-gulonate + NAD+ <=> (4R,5S)-4,5,6-Trihydroxy-2,3-dioxohexanoate + NADH + H+ (R02637, EC 1.1.1.130). Catalysed by 3-dehydro-L-gulonate 2-dehydrogenase: C2U52_09105.
- 3-Dehydro-L-gulonate <=> (4R,5S)-4,5,6-Trihydroxy-2,3-dioxohexanoate. 3-Dehydro-L-gulonate + NADP+ <=> (4R,5S)-4,5,6-Trihydroxy-2,3-dioxohexanoate + NADPH + H+ (R02639, EC 1.1.1.130). Catalysed by 3-dehydro-L-gulonate 2-dehydrogenase: C2U52_09105.
- D-Galactarate <=> 5-Dehydro-4-deoxy-D-glucarate. D-Galactarate <=> 5-Dehydro-4-deoxy-D-glucarate + H2O (R05608, EC 4.2.1.42). Catalysed by galactarate dehydratase: garD (C2U52_11560); L-talarate/galactarate dehydratase: C2U52_23330.
- 3-Dehydro-L-gulonate => 3-Dehydro-L-gulonate 6-phosphate. 3-Dehydro-L-gulonate + ATP <=> 3-Dehydro-L-gulonate 6-phosphate + ADP (R07127, EC 2.7.1.53). Catalysed by L-xylulokinase: C2U52_09085.

[Modules complete in this genome]
- Ascorbate degradation, ascorbate => D-xylulose-5P (M00550)
- UDP-GlcA/GalA biosynthesis, UDP-Glc => UDP-GlcA => UDP-GalA (M00999)
